# Arginine and proline metabolism - Streptomyces sp. 71268
KEGG pathway strz00330
Organism: Streptomyces sp. 71268 (Prokaryotes > Bacteria > Actinomycetota > Streptomyces)
The steps and any description are KEGG's general ones. This genome's genes are matched to them by orthology.
Only part of this genome's gene assignments is listed here.
Class: Metabolism > Amino acid metabolism

Reactions
N4-Acetylaminobutanal => 4-Acetamidobutanoate. N4-Acetylaminobutanal + NAD+ + H2O <=> 4-Acetamidobutanoate + NADH + H+ (R05050, EC 1.2.1.3). Catalysed by aldehyde dehydrogenase (NAD+): OYE22_00345, OYE22_05055, OYE22_18050, OYE22_20845.
L-Glutamate => L-Glutamyl 5-phosphate. ATP + L-Glutamate <=> ADP + L-Glutamyl 5-phosphate (R00239, EC 2.7.2.11). Catalysed by glutamate 5-kinase: proB (OYE22_23845).
L-Glutamate 5-semialdehyde => L-Glutamate. L-Glutamate 5-semialdehyde + NADP+ + H2O <=> L-Glutamate + NADPH + H+ (R13148, EC 1.2.1.88). Catalysed by 1-pyrroline-5-carboxylate dehydrogenase: pruA (OYE22_08065).
4-Guanidinobutanamide => 4-Guanidinobutanoate. 4-Guanidinobutanamide + H2O <=> 4-Guanidinobutanoate + Ammonia (R03180, EC 3.5.1.4). Catalysed by amidase: OYE22_11975, OYE22_23310.
4-Aminobutyraldehyde => 4-Aminobutanoate. 4-Aminobutyraldehyde + NADP+ + H2O <=> 4-Aminobutanoate + NADPH + H+ (R01986, EC 1.2.1.3). Catalysed by aldehyde dehydrogenase (NAD+): OYE22_00345, OYE22_05055, OYE22_18050, OYE22_20845.
4-Aminobutyraldehyde => 4-Aminobutanoate. 4-Aminobutyraldehyde + NAD+ + H2O <=> 4-Aminobutanoate + NADH + H+ (R02549, EC 1.2.1.3). Catalysed by aldehyde dehydrogenase (NAD+): OYE22_00345, OYE22_05055, OYE22_18050, OYE22_20845.
Putrescine => N-Acetylputrescine. Acetyl-CoA + Putrescine <=> CoA + N-Acetylputrescine (R01154, EC 2.3.1.57). Catalysed by diamine N-acetyltransferase: OYE22_00665.
Creatinine => N-Methylhydantoin. Creatinine + H2O <=> N-Methylhydantoin + Ammonia (R02922, EC 3.5.4.21). Catalysed by cytosine/creatinine deaminase: OYE22_13155.
N-Methylhydantoin <=> N-Carbamoylsarcosine. ATP + N-Methylhydantoin + 2 H2O <=> ADP + Orthophosphate + N-Carbamoylsarcosine (R03187, EC 3.5.2.14). Catalysed by N-methylhydantoinase B: OYE22_03065.
L-Glutamate 5-semialdehyde => L-Glutamate. L-Glutamate 5-semialdehyde + NAD+ + H2O <=> L-Glutamate + NADH + H+ (R00245, EC 1.2.1.88). Catalysed by 1-pyrroline-5-carboxylate dehydrogenase: pruA.
(S)-1-Pyrroline-5-carboxylate => L-Glutamate. (S)-1-Pyrroline-5-carboxylate + NAD+ + 2 H2O <=> L-Glutamate + NADH + H+ (R00707, EC 1.2.1.88). Catalysed by 1-pyrroline-5-carboxylate dehydrogenase: pruA.
L-4-Hydroxyglutamate semialdehyde => L-erythro-4-Hydroxyglutamate. L-erythro-4-Hydroxyglutamate + NADH + H+ <=> L-4-Hydroxyglutamate semialdehyde + NAD+ + H2O (R05051, EC 1.2.1.88). Catalysed by 1-pyrroline-5-carboxylate dehydrogenase: pruA.
L-erythro-4-Hydroxyglutamate => (4R)-4-Hydroxy-2-oxoglutarate. L-erythro-4-Hydroxyglutamate + 2-Oxoglutarate <=> (4R)-4-Hydroxy-2-oxoglutarate + L-Glutamate (R05052, EC 2.6.1.1). Catalysed by aspartate aminotransferase: OYE22_13095.
L-1-Pyrroline-3-hydroxy-5-carboxylate => L-erythro-4-Hydroxyglutamate. L-1-Pyrroline-3-hydroxy-5-carboxylate + NAD+ + 2 H2O <=> L-erythro-4-Hydroxyglutamate + NADH + H+ (R04444, EC 1.2.1.88). Catalysed by 1-pyrroline-5-carboxylate dehydrogenase: pruA.
L-1-Pyrroline-3-hydroxy-5-carboxylate => L-erythro-4-Hydroxyglutamate. L-1-Pyrroline-3-hydroxy-5-carboxylate + NADP+ + 2 H2O <=> L-erythro-4-Hydroxyglutamate + NADPH + H+ (R04445, EC 1.2.1.88). Catalysed by 1-pyrroline-5-carboxylate dehydrogenase: pruA.

Other genes on the map
speB (OYE22_22655): guanidinobutyrase / D-arginase [K25365; EC 3.5.3.7, 3.5.3.10]

Modules complete in this genome
Proline biosynthesis, glutamate => proline (M00015)
